Gut microbiome atlas model msp_0574c: Pantothenate and CoA biosynthesis
Organism: Fusobacterium necrophorum (metagenomic species pangenome msp_0574c)
11 reactions.
The model file names no subsystems; reactions are grouped by the subsystem or pathway that their identifiers have in BiGG, VMH, KEGG or MetaCyc, so a group may be only a fragment of its pathway.

1. 2-Acetolactate pyruvate-lyase (carboxylating), EC 2.2.1.6, 4.1.3.18
   2 Pyruvate + H+ -> CO2 + ALCTT  (cytosol)

2. 2,3-Dihydroxy-3-methylbutanoate:NADP+ oxidoreductase (isomerizing), EC 1.1.1.86
   NADPH + H+ + ALCTT -> NADP + 2,3-Dihydroxy-isovalerate  (cytosol)

3. 5,10-Methylenetetrahydrofolate:3-methyl-2-oxobutanoate, EC 2.1.2.11
   H2O + 3-Methyl-2-oxobutanoate + 5-10-Methylenetetrahydrofolate <-> Tetrahydrofolate + 2-Dehydropantoate  (cytosol)

4. ATP:pantothenate 4'-phosphotransferase, EC 2.7.1.33, 2.7.1.34
   ATP + Pantetheine -> ADP + Phosphopantetheine  (cytosol)

5. ATP:pantetheine-4'-phosphate adenylyltransferase, EC 2.7.7.3
   ATP + Phosphopantetheine <-> PPi + Dephospho-CoA  (cytosol)

6. ATP:dephospho-CoA 3'-phosphotransferase, EC 2.7.1.24
   ATP + Dephospho-CoA -> ADP + CoA  (cytosol)

7. ATP:pantothenate 4'-phosphotransferase, EC 2.7.1.33
   ATP + N-Pantothenoylcysteine <-> ADP + (R)-4'-Phosphopantothenoyl-L-cysteine  (cytosol)

8. N-[(R)-4'-Phosphopantothenoyl]-L-cysteine carboxy-lyase, EC 4.1.1.36
   H+ + (R)-4'-Phosphopantothenoyl-L-cysteine -> CO2 + Phosphopantetheine  (cytosol)

9. CoA:apo-[acyl-carrier-protein] pantetheinephosphotransferase, EC 2.7.8.7
   CoA + apo-ACP -> Adenosine 3-5-bisphosphate + ACP  (cytosol)

10. ATP:pantothenate 4'-phosphotransferase, EC 2.7.1.33
   ATP + PAN -> ADP + 4-phosphopantothenate  (cytosol)

11. phosphopantothenate-cysteine ligase, EC 6.3.2.5
   CTP + L-Cysteine + 4-phosphopantothenate -> PPi + CMP + (R)-4'-Phosphopantothenoyl-L-cysteine  (cytosol)